Organism: Rattus norvegicus
Category: Metabolic
Propagated by homology from PW026651

## Reactions among these elements
1. Dihydroxyacetone phosphate + NADH => Glycerol 3-phosphate + NAD; catalyst: Glycerol-3-phosphate dehydrogenase [NAD(+)], cytoplasmic
2. Stearidonoyl-CoA + Glycerol 3-phosphate => Coenzyme A + LysoPA(18:4(6Z,9Z,12Z,15Z)/0:0); catalyst: Glycerol-3-phosphate acyltransferase (Gpat2)
3. LysoPA(18:4(6Z,9Z,12Z,15Z)/0:0) + Pentadecanoyl-CoA => Coenzyme A + PA(18:4(6Z,9Z,12Z,15Z)/15:0); catalyst: 1-Acyl-sn-glycerol-3-phosphate acyltransferase
4. PA(18:4(6Z,9Z,12Z,15Z)/15:0) + Water => DG(18:4(6Z,9Z,12Z,15Z)/15:0/0:0) + Phosphate; catalyst: Phosphatidate phosphatase
5. DG(18:4(6Z,9Z,12Z,15Z)/15:0/0:0) + Clupanodonoyl-CoA => TG(18:4(6Z,9Z,12Z,15Z)/15:0/22:5(7Z,10Z,13Z,16Z,19Z)) + Coenzyme A; catalyst: Diacylglycerol O-acyltransferase

## Proteins
Glycerol-3-phosphate dehydrogenase [NAD(+)], cytoplasmic (Gpd1, Q5I0F4)

## Metabolites
Clupanodonoyl-CoA; Coenzyme A; DG(18:4(6Z,9Z,12Z,15Z)/15:0/0:0); Dihydroxyacetone phosphate; Glycerol 3-phosphate; Hydrogen Ion; LysoPA(18:4(6Z,9Z,12Z,15Z)/0:0); NAD; NADH; PA(18:4(6Z,9Z,12Z,15Z)/15:0); Pentadecanoyl-CoA; Phosphate; Stearidonoyl-CoA; TG(18:4(6Z,9Z,12Z,15Z)/15:0/22:5(7Z,10Z,13Z,16Z,19Z)); Water

## Summary
A triglyceride (TG, triacylglycerol, TAG, or triacylglyceride) is an ester derived from glycerol and three fatty acids. Triglycerides are the main constituents of body fat in humans and other animals, as well as vegetable fat. They are also present in the blood to enable the bidirectional transference of adipose fat and blood glucose from the liver, and are a major component of human skin oils. (Wikipedia) De novo biosynthesis of triglycerides is also known as the phosphatidic acid pathway, and it is mainly associated with the liver and adipose tissue. All membrane-localized enzymes are coloured dark green in the image. First, dihydroxyacetone phosphate (or glycerone phosphate) from glycolysis is used by the cytosolic enzyme glycerol-3-phosphate dehydrogenase [NAD(+)] to synthesize sn-glycerol 3-phosphate. Second, the mitochondrial outer membrane enzyme glycerol-3-phosphate acyltransferase esterifies an acyl-group to the sn-1 position of sn-glycerol 3-phosphate to form 1-acyl-sn-glycerol 3-phosphate (lysophosphatidic acid or LPA). The next three steps are localized to the endoplasmic reticulum membrane. The enzyme 1-acyl-sn-glycerol-3-phosphate acyltransferase converts LPA into phosphatidic acid (1,2-diacyl-sn-glycerol 3-phosphate) by esterifying an acyl-group to the sn-2 position of the glycerol backbone. Next, magnesium-dependent phosphatidate phosphatase catalyzes the conversion of phosphatidic acid into diacylglycerol. Last, the enzyme diacylglycerol O-acyltransferase synthesizes triacylglycerol from diacylglycerol and a fatty acyl-CoA.

Pathway: De Novo Triacylglycerol Biosynthesis TG(18:4(6Z,9Z,12Z,15Z)/15:0/22:5(7Z,10Z,13Z,16Z,19Z)) (PW175949)